Pathway: Biosynthesis of cofactors - Gimesia maris
KEGG pathway gmr01240
Organism: Gimesia maris (Prokaryotes > Bacteria > Planctomycetota > Gimesia)
Projected from a reference pathway through KEGG orthologs, so not all of it need apply to this organism.
Class: Pathway map

## Heme biosynthesis, bacteria, glutamyl-tRNA => coproporphyrin III => heme (module M00926, complete in this genome)
1) L-Glutamyl-tRNA(Glu) => (S)-4-Amino-5-oxopentanoate. L-Glutamyl-tRNA(Glu) + NADPH + H+ <=> (S)-4-Amino-5-oxopentanoate + tRNA(Glu) + NADP+ (R04109, EC 1.2.1.70). Catalysed by glutamyl-tRNA reductase: hemA (GmarT_21070).
2) (S)-4-Amino-5-oxopentanoate => 5-Aminolevulinate. 5-Aminolevulinate <=> (S)-4-Amino-5-oxopentanoate (R02272, EC 5.4.3.8). Catalysed by glutamate-1-semialdehyde 2,1-aminomutase: hemL_1 (GmarT_42900), kat (GmarT_45260), hemL_2 (GmarT_47300).
3) 5-Aminolevulinate => Porphobilinogen. 2 5-Aminolevulinate <=> Porphobilinogen + 2 H2O (R00036, EC 4.2.1.24). Catalysed by porphobilinogen synthase: hemB (GmarT_44350).
4) Porphobilinogen => Hydroxymethylbilane. 4 Porphobilinogen + H2O <=> Hydroxymethylbilane + 4 Ammonia (R00084, EC 2.5.1.61). Catalysed by hydroxymethylbilane synthase: hemC (GmarT_54170).
5) Hydroxymethylbilane => Uroporphyrinogen III. Hydroxymethylbilane <=> Uroporphyrinogen III + H2O (R03165, EC 4.2.1.75). Catalysed by uroporphyrinogen-III synthase: GmarT_23690; uroporphyrinogen III methyltransferase / synthase: nasF (GmarT_54560).
6) Uroporphyrinogen III => Coproporphyrinogen III. Uroporphyrinogen III <=> Coproporphyrinogen III + 4 CO2 (R03197, EC 4.1.1.37). Catalysed by uroporphyrinogen decarboxylase: hemE (GmarT_23700).
7) Coproporphyrinogen III => Coproporphyrin III. Coproporphyrinogen III + 3 Oxygen <=> Coproporphyrin III + 3 Hydrogen peroxide (R04178, EC 1.3.3.15). Catalysed by protoporphyrinogen/coproporphyrinogen III oxidase: hemY (GmarT_23710).
8) Coproporphyrin III => Fe-coproporphyrin III. Fe-coproporphyrin III + 2 H+ <=> Coproporphyrin III + Fe2+ (R11329, EC 4.99.1.9). Catalysed by protoporphyrin/coproporphyrin ferrochelatase: hemH (GmarT_13940).
9) Fe-coproporphyrin III => Heme. Fe-coproporphyrin III + 2 Hydrogen peroxide <=> Heme + 2 CO2 + 4 H2O (R11522, EC 1.3.98.5). Catalysed by hydrogen peroxide-dependent heme synthase: GmarT_28820.

## NAD biosynthesis, aspartate => quinolinate => NAD (module M00115, complete in this genome)
1) L-Aspartate => Iminoaspartate. L-Aspartate + Oxygen <=> Iminoaspartate + Hydrogen peroxide (R00481, EC 1.4.3.16). Catalysed by L-aspartate oxidase: nadB (GmarT_55230).
2) Iminoaspartate => Quinolinate. Quinolinate + 2 H2O + Orthophosphate <=> Iminoaspartate + Glycerone phosphate (R04292, EC 2.5.1.72). Catalysed by quinolinate synthase: nadA (GmarT_29930).
3) Quinolinate => Nicotinate D-ribonucleotide. Nicotinate D-ribonucleotide + Diphosphate + CO2 <=> Quinolinate + 5-Phospho-alpha-D-ribose 1-diphosphate (R03348, EC 2.4.2.19). Catalysed by nicotinate-nucleotide pyrophosphorylase (carboxylating): nadC (GmarT_06440).
4) Nicotinate D-ribonucleotide => Deamino-NAD+. ATP + Nicotinate D-ribonucleotide <=> Diphosphate + Deamino-NAD+ (R03005, EC 2.7.7.18). Catalysed by nicotinate-nucleotide adenylyltransferase: nadD (GmarT_44680).
5) Deamino-NAD+ => NAD+. ATP + Deamino-NAD+ + Ammonia <=> AMP + Diphosphate + NAD+ (R00189, EC 6.3.1.5). Catalysed by NAD+ synthase: nadE_3 (GmarT_47700). Alternatively: ATP + Deamino-NAD+ + L-Glutamine + H2O <=> AMP + Diphosphate + NAD+ + L-Glutamate (R00257, EC 6.3.5.1). Catalysed by NAD+ synthase (glutamine-hydrolysing): nadE_1 (GmarT_04100), nadE_2 (GmarT_46410).

## Pyrimidine ribonucleotide biosynthesis, UMP => UDP/UTP,CDP/CTP (module M00052, complete in this genome)
1) UMP <=> UDP. ATP + UMP <=> ADP + UDP (R00158, EC 2.7.4.14, 2.7.4.22). Catalysed by uridylate kinase: pyrH_1 (GmarT_36110); UMP-CMP kinase: adk_1 (GmarT_37970).
2) UDP <=> UTP. ATP + UDP <=> ADP + UTP (R00156, EC 2.7.4.6). Catalysed by nucleoside-diphosphate kinase: ndk (GmarT_13310).
3) UTP => CTP. ATP + UTP + Ammonia <=> ADP + Orthophosphate + CTP (R00571, EC 6.3.4.2). Catalysed by CTP synthase: pyrG (GmarT_35210). Alternatively: ATP + UTP + L-Glutamine + H2O <=> ADP + Orthophosphate + CTP + L-Glutamate (R00573, EC 6.3.4.2). Catalysed by CTP synthase: pyrG.
4) CTP <=> CDP. ATP + CDP <=> ADP + CTP (R00570, EC 2.7.4.6). Catalysed by nucleoside-diphosphate kinase: ndk.

## Coenzyme A biosynthesis, pantothenate => CoA (module M00120, complete in this genome)
1) Pantothenate => D-4'-Phosphopantothenate. ATP + Pantothenate <=> ADP + D-4'-Phosphopantothenate (R03018, EC 2.7.1.33). Catalysed by type III pantothenate kinase: coaX (GmarT_04350).
2) D-4'-Phosphopantothenate => (R)-4'-Phosphopantothenoyl-L-cysteine. CTP + D-4'-Phosphopantothenate + L-Cysteine <=> CMP + Diphosphate + (R)-4'-Phosphopantothenoyl-L-cysteine (R04231, EC 6.3.2.5). Catalysed by phosphopantothenoylcysteine decarboxylase / phosphopantothenate---cysteine ligase: coaBC_1 (GmarT_20860).
3) (R)-4'-Phosphopantothenoyl-L-cysteine => Pantetheine 4'-phosphate. (R)-4'-Phosphopantothenoyl-L-cysteine <=> Pantetheine 4'-phosphate + CO2 (R03269, EC 4.1.1.36). Catalysed by phosphopantothenoylcysteine decarboxylase / phosphopantothenate---cysteine ligase: coaBC_1.
4) Pantetheine 4'-phosphate => Dephospho-CoA. ATP + Pantetheine 4'-phosphate <=> Diphosphate + Dephospho-CoA (R03035, EC 2.7.7.3). Catalysed by pantetheine-phosphate adenylyltransferase: coaD (GmarT_07680).
5) Dephospho-CoA => CoA. ATP + Dephospho-CoA <=> ADP + CoA (R00130, EC 2.7.1.24). Catalysed by dephospho-CoA kinase: coaE (GmarT_39700).

## Biotin biosynthesis, pimeloyl-ACP/CoA => biotin (module M00123, complete in this genome)
1) Pimeloyl-[acyl-carrier protein] => 8-Amino-7-oxononanoate. Pimeloyl-[acyl-carrier protein] + L-Alanine <=> 8-Amino-7-oxononanoate + Acyl-carrier protein + CO2 (R10124, EC 2.3.1.47). Catalysed by 8-amino-7-oxononanoate synthase: bioF (GmarT_24160).
2) New starting compound: Pimeloyl-CoA => 8-Amino-7-oxononanoate. Pimeloyl-CoA + L-Alanine <=> 8-Amino-7-oxononanoate + CoA + CO2 (R03210, EC 2.3.1.47). Catalysed by 8-amino-7-oxononanoate synthase: bioF.
3) 8-Amino-7-oxononanoate => 7,8-Diaminononanoate. S-Adenosyl-L-methionine + 8-Amino-7-oxononanoate <=> S-Adenosyl-4-methylthio-2-oxobutanoate + 7,8-Diaminononanoate (R03231, EC 2.6.1.62). Catalysed by adenosylmethionine---8-amino-7-oxononanoate aminotransferase: bioK (GmarT_36490).
4) 7,8-Diaminononanoate => Dethiobiotin. ATP + 7,8-Diaminononanoate + CO2 <=> ADP + Orthophosphate + Dethiobiotin (R03182, EC 6.3.3.3). Catalysed by dethiobiotin synthetase: bioD1 (GmarT_55530).
5) Dethiobiotin => Biotin. Dethiobiotin + Sulfur donor + 2 S-Adenosyl-L-methionine + 2 e- + 2 H+ <=> Biotin + 2 L-Methionine + 2 5'-Deoxyadenosine (R01078, EC 2.8.1.6). Catalysed by biotin synthase: bioB (GmarT_24350).

## Molybdenum cofactor biosynthesis, GTP => molybdenum cofactor (module M00880, complete in this genome)
1) GTP => (8S)-3',8-Cyclo-7,8-dihydroguanosine 5'-triphosphate. GTP + S-Adenosyl-L-methionine + Reduced acceptor <=> (8S)-3',8-Cyclo-7,8-dihydroguanosine 5'-triphosphate + 5'-Deoxyadenosine + L-Methionine + Acceptor (R09394, EC 4.1.99.22). Catalysed by GTP 3',8-cyclase: moaA_3 (GmarT_53530).
2) (8S)-3',8-Cyclo-7,8-dihydroguanosine 5'-triphosphate => Precursor Z. (8S)-3',8-Cyclo-7,8-dihydroguanosine 5'-triphosphate + H2O <=> Precursor Z + Diphosphate (R11372, EC 4.6.1.17). Catalysed by cyclic pyranopterin monophosphate synthase: moaC (GmarT_07830).
3) Precursor Z => Molybdopterin. Precursor Z + 2 Thiocarboxy-[sulfur-carrier protein] <=> Molybdopterin + 2 Sulfur-carrier protein (R09395, EC 2.8.1.12). Catalysed by molybdopterin synthase catalytic subunit: moaE (GmarT_53540).
4) Molybdopterin => Adenylated molybdopterin. ATP + Molybdopterin <=> Diphosphate + Adenylated molybdopterin (R09726, EC 2.7.7.75). Catalysed by molybdopterin adenylyltransferase: mog (GmarT_38850).
5) Adenylated molybdopterin => Molybdoenzyme molybdenum cofactor. Adenylated molybdopterin + Molybdate <=> Molybdoenzyme molybdenum cofactor + AMP + H2O (R09735, EC 2.10.1.1). Catalysed by molybdopterin molybdotransferase: moeA (GmarT_57510).

## Adenine ribonucleotide biosynthesis, IMP => ADP,ATP (module M00049, complete in this genome)
1) IMP => N6-(1,2-Dicarboxyethyl)-AMP. GTP + IMP + L-Aspartate <=> GDP + Orthophosphate + N6-(1,2-Dicarboxyethyl)-AMP (R01135, EC 6.3.4.4). Catalysed by adenylosuccinate synthase: purA (GmarT_13240).
2) N6-(1,2-Dicarboxyethyl)-AMP => AMP. N6-(1,2-Dicarboxyethyl)-AMP <=> Fumarate + AMP (R01083, EC 4.3.2.2). Catalysed by adenylosuccinate lyase: purB (GmarT_50460).
3) AMP => ADP. ATP + AMP <=> 2 ADP (R00127, EC 2.7.4.3). Catalysed by adenylate kinase: adk_2 (GmarT_47740).
4) ADP => ATP. ATP + NDP <=> ADP + Nucleoside triphosphate (R00331, EC 2.7.4.6). Catalysed by nucleoside-diphosphate kinase: ndk.

## C1-unit interconversion, prokaryotes (module M00140, complete in this genome)
1) Tetrahydrofolate => 5,10-Methylenetetrahydrofolate. 5,10-Methylenetetrahydrofolate + Glycine + H2O <=> Tetrahydrofolate + L-Serine (R00945, EC 2.1.2.1). Catalysed by glycine hydroxymethyltransferase: glyA (GmarT_22570).
2) 5,10-Methylenetetrahydrofolate <=> 5,10-Methenyltetrahydrofolate. 5,10-Methylenetetrahydrofolate + NADP+ <=> 5,10-Methenyltetrahydrofolate + NADPH (R01220, EC 1.5.1.5). Catalysed by methylenetetrahydrofolate/methylenetetrahydromethanopterin dehydrogenase (NADP+): mtdA (GmarT_10990); methylenetetrahydrofolate dehydrogenase (NADP+) / methenyltetrahydrofolate cyclohydrolase: folD (GmarT_40100).
3) 5,10-Methenyltetrahydrofolate <=> 10-Formyltetrahydrofolate. 5,10-Methenyltetrahydrofolate + H2O <=> 10-Formyltetrahydrofolate + H+ (R01655, EC 3.5.4.9). Catalysed by methylenetetrahydrofolate dehydrogenase (NADP+) / methenyltetrahydrofolate cyclohydrolase: folD.
4) 10-Formyltetrahydrofolate => Tetrahydrofolate. Tetrahydrofolate + Formate + ATP <=> ADP + Orthophosphate + 10-Formyltetrahydrofolate (R00943, EC 6.3.4.3). Catalysed by formate--tetrahydrofolate ligase: fhs (GmarT_49410).

## Lipoic acid biosynthesis, plants and bacteria, octanoyl-ACP => dihydrolipoyl-E2/H (module M00881, complete in this genome)
1) Octanoyl-[acp] => [Lipoyl-carrier protein E2]-N6-octanoyl-L-lysine. Octanoyl-[acp] + Lipoyl-carrier protein E2 <=> [Lipoyl-carrier protein E2]-N6-octanoyl-L-lysine + Acyl-carrier protein (R12427, EC 2.3.1.181). Catalysed by lipoyl(octanoyl) transferase: lipB (GmarT_43220).
2) [Lipoyl-carrier protein E2]-N6-octanoyl-L-lysine => Enzyme N6-(dihydrolipoyl)lysine. [Lipoyl-carrier protein E2]-N6-octanoyl-L-lysine + [Fe-S] cluster scaffold protein carrying a [4Fe-4S]2+ cluster + 2 S-Adenosyl-L-methionine + 2 Reduced [2Fe-2S] ferredoxin + 8 H+ <=> Enzyme N6-(dihydrolipoyl)lysine + [Fe-S] cluster scaffold protein + 2 Hydrogen sulfide + 4 Fe2+ + 2 L-Methionine + 2 5'-Deoxyadenosine + 2 Oxidized [2Fe-2S] ferredoxin (R12423, EC 2.8.1.8). Catalysed by lipoyl synthase: lipA (GmarT_43230).
3) From the substrate of step 1: Octanoyl-[acp] => [Glycine cleavage system H]-N6-octanoyl-L-lysine. Octanoyl-[acp] + Glycine cleavage system H <=> [Glycine cleavage system H]-N6-octanoyl-L-lysine + Acyl-carrier protein (R12428, EC 2.3.1.181). Catalysed by lipoyl(octanoyl) transferase: lipB; lipoyl(octanoyl) transferase: lipM (GmarT_12020).
4) [Glycine cleavage system H]-N6-octanoyl-L-lysine => Dihydrolipoylprotein. [Glycine cleavage system H]-N6-octanoyl-L-lysine + [Fe-S] cluster scaffold protein carrying a [4Fe-4S]2+ cluster + 2 S-Adenosyl-L-methionine + 2 Reduced [2Fe-2S] ferredoxin + 8 H+ <=> Dihydrolipoylprotein + [Fe-S] cluster scaffold protein + 2 Hydrogen sulfide + 4 Fe2+ + 2 L-Methionine + 2 5'-Deoxyadenosine + 2 Oxidized [2Fe-2S] ferredoxin (R12424, EC 2.8.1.8). Catalysed by lipoyl synthase: lipA.

## Heme biosynthesis, plants and bacteria, glutamate => heme (module M00121, partly present)
1) L-Glutamate => L-Glutamyl-tRNA(Glu). tRNA(Glu) + L-Glutamate + ATP <=> L-Glutamyl-tRNA(Glu) + Diphosphate + AMP (R05578, EC 6.1.1.17). Catalysed by glutamyl-tRNA synthetase: gltX (GmarT_10010).
2) L-Glutamyl-tRNA(Glu) => (S)-4-Amino-5-oxopentanoate. Reaction R04109 (hemA), as in step 1 of module M00926.
3) (S)-4-Amino-5-oxopentanoate => 5-Aminolevulinate. Reaction R02272 (hemL_1, kat, hemL_2), as in step 2 of module M00926.
4) 5-Aminolevulinate => Porphobilinogen. Reaction R00036 (hemB), as in step 3 of module M00926.
5) Porphobilinogen => Hydroxymethylbilane. Reaction R00084 (hemC), as in step 4 of module M00926.
6) Hydroxymethylbilane => Uroporphyrinogen III. Reaction R03165 (GmarT_23690, nasF), as in step 5 of module M00926.
7) Uroporphyrinogen III => Coproporphyrinogen III. Reaction R03197 (hemE), as in step 6 of module M00926.
8) Coproporphyrinogen III => Protoporphyrinogen IX. Reaction R03220 or R06895. No gene is listed for this step.
9) Protoporphyrinogen IX => Protoporphyrin. Protoporphyrinogen IX + 3 Oxygen <=> Protoporphyrin + 3 Hydrogen peroxide (R03222, EC 1.3.3.4). Catalysed by protoporphyrinogen/coproporphyrinogen III oxidase: hemY.
10) Protoporphyrin => Heme. Protoporphyrin + Fe2+ <=> Heme + 2 H+ (R00310, EC 4.98.1.1). Catalysed by protoporphyrin/coproporphyrin ferrochelatase: hemH.

## Riboflavin biosynthesis, plants and bacteria, GTP => riboflavin/FMN/FAD (module M00125, partly present)
1) GTP => 2,5-Diamino-6-(5-phospho-D-ribosylamino)pyrimidin-4(3H)-one. GTP + 4 H2O <=> Formate + 2,5-Diamino-6-(5-phospho-D-ribosylamino)pyrimidin-4(3H)-one + 2 Orthophosphate (R00425, EC 3.5.4.25). Catalysed by 3,4-dihydroxy 2-butanone 4-phosphate synthase / GTP cyclohydrolase II: ribBA (GmarT_11850).
2) 2,5-Diamino-6-(5-phospho-D-ribosylamino)pyrimidin-4(3H)-one => 5-Amino-6-(5'-phosphoribosylamino)uracil. 2,5-Diamino-6-(5-phospho-D-ribosylamino)pyrimidin-4(3H)-one + H2O <=> 5-Amino-6-(5'-phosphoribosylamino)uracil + Ammonia (R03459, EC 3.5.4.26). Catalysed by diaminohydroxyphosphoribosylaminopyrimidine deaminase / 5-amino-6-(5-phosphoribosylamino)uracil reductase: ribD (GmarT_59180).
3) 5-Amino-6-(5'-phosphoribosylamino)uracil => 5-Amino-6-(5'-phospho-D-ribitylamino)uracil. 5-Amino-6-(5'-phospho-D-ribitylamino)uracil + NADP+ <=> 5-Amino-6-(5'-phosphoribosylamino)uracil + NADPH + H+ (R03458, EC 1.1.1.193). Catalysed by diaminohydroxyphosphoribosylaminopyrimidine deaminase / 5-amino-6-(5-phosphoribosylamino)uracil reductase: ribD.
4) 5-Amino-6-(5'-phospho-D-ribitylamino)uracil => 5-Amino-6-(1-D-ribitylamino)uracil. Reaction R07280. No gene is listed for this step.
5) New starting compound: D-Ribulose 5-phosphate => L-3,4-Dihydroxybutan-2-one 4-phosphate. D-Ribulose 5-phosphate <=> L-3,4-Dihydroxybutan-2-one 4-phosphate + Formate (R07281, EC 4.1.99.12). Catalysed by 3,4-dihydroxy 2-butanone 4-phosphate synthase / GTP cyclohydrolase II: ribBA.
6) 5-Amino-6-(1-D-ribitylamino)uracil + L-3,4-Dihydroxybutan-2-one 4-phosphate => 6,7-Dimethyl-8-(D-ribityl)lumazine. 5-Amino-6-(1-D-ribitylamino)uracil + L-3,4-Dihydroxybutan-2-one 4-phosphate <=> 6,7-Dimethyl-8-(D-ribityl)lumazine + 2 H2O + Orthophosphate (R04457, EC 2.5.1.78). Catalysed by 6,7-dimethyl-8-ribityllumazine synthase: ribH (GmarT_39720).
7) 6,7-Dimethyl-8-(D-ribityl)lumazine => Riboflavin. 2 6,7-Dimethyl-8-(D-ribityl)lumazine <=> Riboflavin + 5-Amino-6-(1-D-ribitylamino)uracil (R00066, EC 2.5.1.9). Catalysed by riboflavin synthase: ribE (GmarT_57650).
8) Riboflavin => FMN. ATP + Riboflavin <=> ADP + FMN (R00549, EC 2.7.1.26). Catalysed by riboflavin kinase / FMN adenylyltransferase: ribF (GmarT_24000).
9) FMN => FAD. ATP + FMN <=> Diphosphate + FAD (R00161, EC 2.7.7.2). Catalysed by riboflavin kinase / FMN adenylyltransferase: ribF.

## Pimeloyl-ACP biosynthesis, BioC-BioH pathway, malonyl-ACP => pimeloyl-ACP (module M00572, partly present)
1) Malonyl-[acyl-carrier protein] => Malonyl-[acp] methyl ester. Reaction R09543. No gene is listed for this step.
2) Malonyl-[acp] methyl ester => 3-Ketoglutaryl-[acp] methyl ester. Malonyl-[acp] methyl ester + Malonyl-[acyl-carrier protein] <=> 3-Ketoglutaryl-[acp] methyl ester + CO2 + Acyl-carrier protein (R10115, EC 2.3.1.179). Catalysed by 3-oxoacyl-[acyl-carrier-protein] synthase II: fabF_1 (GmarT_12330), fabF_2 (GmarT_12340), fabF_3 (GmarT_25040), fabF_4 (GmarT_31480), fabF_5 (GmarT_38620), fabF_6 (GmarT_54730).
3) 3-Ketoglutaryl-[acp] methyl ester => 3-Hydroxyglutaryl-[acp] methyl ester. 3-Ketoglutaryl-[acp] methyl ester + NADPH + H+ <=> 3-Hydroxyglutaryl-[acp] methyl ester + NADP+ (R10116, EC 1.1.1.100). Catalysed by 3-oxoacyl-[acyl-carrier protein] reductase: fabG_1 (GmarT_00200), fabG_2 (GmarT_01190), fabG_3 (GmarT_13340), fabG_5 (GmarT_21850), fabG_9 (GmarT_46580), fabG_11 (GmarT_54700), ycdF_1 (GmarT_55620).
4) 3-Hydroxyglutaryl-[acp] methyl ester => Enoylglutaryl-[acp] methyl ester. 3-Hydroxyglutaryl-[acp] methyl ester <=> Enoylglutaryl-[acp] methyl ester + H2O (R10117, EC 4.2.1.59). Catalysed by 3-hydroxyacyl-[acyl-carrier-protein] dehydratase: fabZ_1 (GmarT_03250), fabZ_2 (GmarT_38580), fabZ_3 (GmarT_54690), fabZ_4 (GmarT_54720).
5) Enoylglutaryl-[acp] methyl ester => Glutaryl-[acp] methyl ester. Enoylglutaryl-[acp] methyl ester + NADPH + H+ <=> Glutaryl-[acp] methyl ester + NADP+ (R10118, EC 1.3.1.10). Catalysed by enoyl-[acyl-carrier protein] reductase I: fabI_1 (GmarT_25160), fabI_2 (GmarT_47590).
6) Glutaryl-[acp] methyl ester => 3-Ketopimeloyl-[acp] methyl ester. Glutaryl-[acp] methyl ester + Malonyl-[acyl-carrier protein] <=> 3-Ketopimeloyl-[acp] methyl ester + CO2 + Acyl-carrier protein (R10119, EC 2.3.1.179). Catalysed by 3-oxoacyl-[acyl-carrier-protein] synthase II: fabF_1, fabF_2, fabF_3, fabF_4, fabF_5, fabF_6.
7) 3-Ketopimeloyl-[acp] methyl ester => 3-Hydroxypimeloyl-[acp] methyl ester. 3-Ketopimeloyl-[acp] methyl ester + NADPH + H+ <=> 3-Hydroxypimeloyl-[acp] methyl ester + NADP+ (R10120, EC 1.1.1.100). Catalysed by 3-oxoacyl-[acyl-carrier protein] reductase: fabG_1, fabG_2, fabG_3, fabG_5, fabG_9, fabG_11, ycdF_1.
8) 3-Hydroxypimeloyl-[acp] methyl ester => Enoylpimeloyl-[acp] methyl ester. 3-Hydroxypimeloyl-[acp] methyl ester <=> Enoylpimeloyl-[acp] methyl ester + H2O (R10121, EC 4.2.1.59). Catalysed by 3-hydroxyacyl-[acyl-carrier-protein] dehydratase: fabZ_1, fabZ_2, fabZ_3, fabZ_4.
9) Enoylpimeloyl-[acp] methyl ester => Pimeloyl-[acyl-carrier protein] methyl ester. Enoylpimeloyl-[acp] methyl ester + NADPH + H+ <=> Pimeloyl-[acyl-carrier protein] methyl ester + NADP+ (R10122, EC 1.3.1.10). Catalysed by enoyl-[acyl-carrier protein] reductase I: fabI_1, fabI_2.
10) Pimeloyl-[acyl-carrier protein] methyl ester => Pimeloyl-[acyl-carrier protein]. Reaction R09725. No gene is listed for this step.

## Siroheme biosynthesis, glutamyl-tRNA => siroheme (module M00846, partly present)
1) L-Glutamyl-tRNA(Glu) => (S)-4-Amino-5-oxopentanoate. Reaction R04109 (hemA), as in step 1 of module M00926.
2) (S)-4-Amino-5-oxopentanoate => 5-Aminolevulinate. Reaction R02272 (hemL_1, kat, hemL_2), as in step 2 of module M00926.
3) 5-Aminolevulinate => Porphobilinogen. Reaction R00036 (hemB), as in step 3 of module M00926.
4) Porphobilinogen => Hydroxymethylbilane. Reaction R00084 (hemC), as in step 4 of module M00926.
5) Hydroxymethylbilane => Uroporphyrinogen III. Reaction R03165 (GmarT_23690, nasF), as in step 5 of module M00926.
6) Uroporphyrinogen III => Precorrin 2. 2 S-Adenosyl-L-methionine + Uroporphyrinogen III <=> 2 S-Adenosyl-L-homocysteine + Precorrin 2 (R03194, EC 2.1.1.107). Catalysed by uroporphyrinogen III methyltransferase / synthase: nasF.
7) Precorrin 2 => Sirohydrochlorin. Reaction R03947. No gene is listed for this step.
8) Sirohydrochlorin => Siroheme. Siroheme + 2 H+ <=> Fe2+ + Sirohydrochlorin (R02864, EC 4.99.1.4). Catalysed by sirohydrochlorin ferrochelatase: cbiX (GmarT_04790).

## De novo pyrimidine biosynthesis, glutamine (+ PRPP) => UMP (module M00051, partly present)
1) L-Glutamine => Carbamoyl phosphate. 2 ATP + L-Glutamine + HCO3- + H2O <=> 2 ADP + Orthophosphate + L-Glutamate + Carbamoyl phosphate (R00575, EC 6.3.5.5). Catalysed by carbamoyl-phosphate synthase large subunit: carB (GmarT_57230); carbamoyl-phosphate synthase small subunit: carA (GmarT_13320).
2) Carbamoyl phosphate => N-Carbamoyl-L-aspartate. Carbamoyl phosphate + L-Aspartate <=> Orthophosphate + N-Carbamoyl-L-aspartate (R01397, EC 2.1.3.2). Catalysed by aspartate carbamoyltransferase catalytic subunit: pyrB (GmarT_24860).
3) N-Carbamoyl-L-aspartate => (S)-Dihydroorotate. (S)-Dihydroorotate + H2O <=> N-Carbamoyl-L-aspartate (R01993, EC 3.5.2.3). Catalysed by dihydroorotase: pyrC_1 (GmarT_24850), pyrC_2 (GmarT_25210).
4) (S)-Dihydroorotate => Orotate. (S)-Dihydroorotate + NAD+ <=> Orotate + H+ + NADH (R01869, EC 1.3.1.14). Catalysed by dihydroorotate dehydrogenase electron transfer subunit: pyrK (GmarT_36410); dihydroorotate dehydrogenase (NAD+) catalytic subunit: pyrD_1 (GmarT_12760), pyrD_2 (GmarT_40220).
5) Orotate + 5-Phospho-alpha-D-ribose 1-diphosphate => Orotidine 5'-phosphate. Orotidine 5'-phosphate + Diphosphate <=> Orotate + 5-Phospho-alpha-D-ribose 1-diphosphate (R01870, EC 2.4.2.10). Catalysed by orotate phosphoribosyltransferase: pyrE (GmarT_03240).
6) Orotidine 5'-phosphate => UMP. Orotidine 5'-phosphate <=> UMP + CO2 (R00965, EC 4.1.1.23). Catalysed by orotidine-5'-phosphate decarboxylase: GmarT_05950.

## Menaquinone biosynthesis, futalosine pathway (module M00930, partly present)
1) Chorismate => 3-[(1-Carboxyvinyl)oxy]benzoate. Chorismate <=> 3-[(1-Carboxyvinyl)oxy]benzoate + H2O (R10666, EC 4.2.1.151). Catalysed by chorismate dehydratase: mqnA (GmarT_04690).
2) 3-[(1-Carboxyvinyl)oxy]benzoate => 6-Amino-6-deoxyfutalosine. S-Adenosyl-L-methionine + 3-[(1-Carboxyvinyl)oxy]benzoate + H2O <=> 6-Amino-6-deoxyfutalosine + L-Methionine + HCO3- (R10667, EC 2.5.1.120). Catalysed by aminodeoxyfutalosine synthase: mqnE_2 (GmarT_50850).
3) 6-Amino-6-deoxyfutalosine => Futalosine. 6-Amino-6-deoxyfutalosine + H2O <=> Futalosine + Ammonia (R10695, EC 3.5.4.40). Catalysed by aminodeoxyfutalosine deaminase: GmarT_04730.
4) Futalosine => Dehypoxanthine futalosine. Reaction R08587. No gene is listed for this step.
5) Dehypoxanthine futalosine => Cyclic dehypoxanthine futalosine. Dehypoxanthine futalosine + S-Adenosyl-L-methionine <=> Cyclic dehypoxanthine futalosine + 5'-Deoxyadenosine + L-Methionine (R08588, EC 1.21.98.1). Catalysed by cyclic dehypoxanthinyl futalosine synthase: mqnE_1 (GmarT_04700).
6) Cyclic dehypoxanthine futalosine => 1,4-Dihydroxy-6-naphthoate. Cyclic dehypoxanthine futalosine <=> 1,4-Dihydroxy-6-naphthoate + Glycerone (R08589, EC 4.1.99.29). Catalysed by 5,8-dihydroxy-2-naphthoate synthase: mqnD (GmarT_55210).

## Thiamine biosynthesis, prokaryotes, AIR (+ DXP/glycine) => TMP/TPP (module M00895, partly present)
1) Sulfur-carrier protein => Adenylyl-[sulfur-carrier protein]. Reaction R07459. No gene is listed for this step.
2) Adenylyl-[sulfur-carrier protein] => Thiocarboxy-[sulfur-carrier protein]. Reaction R07461. No gene is listed for this step.
3) New starting compound: Glycine => Iminoglycine. Glycine + Oxygen <=> Iminoglycine + Hydrogen peroxide (R07463, EC 1.4.3.19). Catalysed by glycine oxidase: hcnC (GmarT_21690).
4) 1-Deoxy-D-xylulose 5-phosphate + Iminoglycine + Thiocarboxy-[sulfur-carrier protein] => 2-[(2R,5Z)-2-Carboxy-4-methylthiazol-5(2H)-ylidene]ethyl phosphate. 1-Deoxy-D-xylulose 5-phosphate + Iminoglycine + Thiocarboxy-[sulfur-carrier protein] <=> 2-[(2R,5Z)-2-Carboxy-4-methylthiazol-5(2H)-ylidene]ethyl phosphate + Sulfur-carrier protein + 2 H2O (R10247, EC 2.8.1.10). Catalysed by thiazole synthase: thiG (GmarT_01360).
5) 2-[(2R,5Z)-2-Carboxy-4-methylthiazol-5(2H)-ylidene]ethyl phosphate => 2-(2-Carboxy-4-methylthiazol-5-yl)ethyl phosphate. Reaction R09977. No gene is listed for this step.
6) New starting compound: Aminoimidazole ribotide => 4-Amino-2-methyl-5-(phosphooxymethyl)pyrimidine. Aminoimidazole ribotide + S-Adenosyl-L-methionine <=> 4-Amino-2-methyl-5-(phosphooxymethyl)pyrimidine + 5'-Deoxyadenosine + L-Methionine + Formate + CO (R03472, EC 4.1.99.17). Catalysed by phosphomethylpyrimidine synthase: thiC (GmarT_02870).
7) 4-Amino-2-methyl-5-(phosphooxymethyl)pyrimidine => 4-Amino-5-hydroxymethyl-2-methylpyrimidine diphosphate. Reaction R04509. No gene is listed for this step.
8) 4-Amino-5-hydroxymethyl-2-methylpyrimidine diphosphate + 2-(2-Carboxy-4-methylthiazol-5-yl)ethyl phosphate => Thiamin monophosphate. 4-Amino-5-hydroxymethyl-2-methylpyrimidine diphosphate + 2-(2-Carboxy-4-methylthiazol-5-yl)ethyl phosphate <=> Thiamin monophosphate + Diphosphate + CO2 (R10712, EC 2.5.1.3). Catalysed by thiamine-phosphate pyrophosphorylase: thiE (GmarT_58030).
9) Thiamin monophosphate => Thiamin diphosphate. ATP + Thiamin monophosphate <=> ADP + Thiamin diphosphate (R00617, EC 2.7.4.16). Catalysed by thiamine-monophosphate kinase: thiL (GmarT_27560).

## Pantothenate biosynthesis, valine/L-aspartate => pantothenate (module M00119, partly present)
1) L-Valine <=> 3-Methyl-2-oxobutanoic acid. L-Valine + 2-Oxoglutarate <=> 3-Methyl-2-oxobutanoic acid + L-Glutamate (R01214, EC 2.6.1.42). Catalysed by branched-chain amino acid aminotransferase: ilvE_1 (GmarT_02640), dat (GmarT_30120), ilvE_2 (GmarT_40610).
2) 3-Methyl-2-oxobutanoic acid => 2-Dehydropantoate. 5,10-Methylenetetrahydrofolate + 3-Methyl-2-oxobutanoic acid + H2O <=> Tetrahydrofolate + 2-Dehydropantoate (R01226, EC 2.1.2.11). Catalysed by 3-methyl-2-oxobutanoate hydroxymethyltransferase: panB (GmarT_24130).
3) 2-Dehydropantoate => (R)-Pantoate. Reaction R02472. No gene is listed for this step.
4) New starting compound: L-Aspartate => beta-Alanine. L-Aspartate <=> beta-Alanine + CO2 (R00489, EC 4.1.1.11). Catalysed by aspartate 1-decarboxylase: panD (GmarT_21040).
5) (R)-Pantoate + beta-Alanine => Pantothenate. ATP + (R)-Pantoate + beta-Alanine <=> AMP + Diphosphate + Pantothenate (R02473, EC 6.3.2.1). Catalysed by pantoate--beta-alanine ligase: panC (GmarT_10840).

## Methanofuran biosynthesis (module M00935, partly present)
1) D-Glyceraldehyde 3-phosphate => (5-Formylfuran-3-yl)methyl phosphate. (5-Formylfuran-3-yl)methyl phosphate + Orthophosphate + 2 H2O <=> 2 D-Glyceraldehyde 3-phosphate (R10935, EC 4.2.3.153). Catalysed by (5-formylfuran-3-yl)methyl phosphate synthase: GmarT_37070.
2) (5-Formylfuran-3-yl)methyl phosphate => [5-(Aminomethyl)furan-3-yl]methyl phosphate. Reaction R11038. No gene is listed for this step.
3) [5-(Aminomethyl)furan-3-yl]methyl phosphate => [5-(Aminomethyl)furan-3-yl]methyl diphosphate. [5-(Aminomethyl)furan-3-yl]methyl phosphate + ATP <=> [5-(Aminomethyl)furan-3-yl]methyl diphosphate + ADP (R11039, EC 2.7.4.31). Catalysed by 5-(aminomethyl)-3-furanmethanol phosphate kinase: pyrH_2 (GmarT_46960).
4) New starting compound: L-Tyrosine => Tyramine. Reaction R00736. No gene is listed for this step.
5) Tyramine => gamma-Glutamyltyramine. ATP + Tyramine + L-Glutamate <=> ADP + Orthophosphate + gamma-Glutamyltyramine (R10902, EC 6.3.4.24). Catalysed by tyramine---L-glutamate ligase: GmarT_45480.
6) [5-(Aminomethyl)furan-3-yl]methyl diphosphate + gamma-Glutamyltyramine => (4-{4-[2-(gamma-L-Glutamylamino)ethyl]phenoxymethyl}furan-2-yl)methanamine. [5-(Aminomethyl)furan-3-yl]methyl diphosphate + gamma-Glutamyltyramine <=> (4-{4-[2-(gamma-L-Glutamylamino)ethyl]phenoxymethyl}furan-2-yl)methanamine + Diphosphate (R11040, EC 2.5.1.131). Catalysed by (4-(4-[2-(gamma-L-glutamylamino)ethyl]phenoxymethyl)furan-2-yl)methanamine synthase: GmarT_45470.

## Further reactions
* (1R,6R)-6-Hydroxy-2-succinylcyclohexa-2,4-diene-1-carboxylate => 2-Succinylbenzoate. 2-Succinylbenzoate + H2O <=> (1R,6R)-6-Hydroxy-2-succinylcyclohexa-2,4-diene-1-carboxylate (R04031, EC 4.2.1.113). Catalysed by o-succinylbenzoate synthase: menC (GmarT_23190).
* Demethylmenaquinol => Menaquinol. Demethylmenaquinol + S-Adenosyl-L-methionine <=> Menaquinol + S-Adenosyl-L-homocysteine (R09736, EC 2.1.1.163). Catalysed by demethylmenaquinone methyltransferase / 2-methoxy-6-polyprenyl-1,4-benzoquinol methylase: ubiE_1 (GmarT_10330).
* 4-Hydroxybenzoate + all-trans-Polyprenyl diphosphate => 4-Hydroxy-3-polyprenylbenzoate. all-trans-Polyprenyl diphosphate + 4-Hydroxybenzoate <=> 4-Hydroxy-3-polyprenylbenzoate + Diphosphate (R05000, EC 2.5.1.39). Catalysed by 4-hydroxybenzoate polyprenyltransferase: GmarT_50840.
* 4-Hydroxy-3-polyprenylbenzoate => 2-Polyprenylphenol. 2-Polyprenylphenol + CO2 <=> 4-Hydroxy-3-polyprenylbenzoate (R04985, EC 4.1.1.98). Catalysed by 4-hydroxy-3-polyprenylbenzoate decarboxylase: GmarT_09950, ubiD (GmarT_10320); flavin prenyltransferase: GmarT_10340.
* 2-Methoxy-6-all-trans-polyprenyl-1,4-benzoquinol => 5-Methoxy-2-methyl-3-(all-trans-polyprenyl)benzene-1,4-diol. S-Adenosyl-L-methionine + 2-Methoxy-6-all-trans-polyprenyl-1,4-benzoquinol <=> S-Adenosyl-L-homocysteine + 5-Methoxy-2-methyl-3-(all-trans-polyprenyl)benzene-1,4-diol (R09737, EC 2.1.1.201). Catalysed by demethylmenaquinone methyltransferase / 2-methoxy-6-polyprenyl-1,4-benzoquinol methylase: ubiE_1.
* Cob(II)yrinate a,c diamide => Adenosyl cobyrinate a,c diamide. 2 ATP + 2 Cob(II)yrinate a,c diamide + [Reduced NADPH---hemoprotein reductase] <=> 2 Triphosphate + 2 Adenosyl cobyrinate a,c diamide + [Oxidized NADPH---hemoprotein reductase] (R12184, EC 2.5.1.17). Catalysed by cob(I)alamin adenosyltransferase: GmarT_31380.
* D-Fructose 6-phosphate => D-Mannose 6-phosphate. D-Mannose 6-phosphate <=> D-Fructose 6-phosphate (R00772, EC 5.3.1.8). Catalysed by mannose-6-phosphate isomerase: yvyI (GmarT_21580).
* 6-(Hydroxymethyl)-7,8-dihydropterin => Dihydropteroate. 6-(Hydroxymethyl)-7,8-dihydropterin + 4-Aminobenzoate <=> Dihydropteroate + H2O (R03066, EC 2.5.1.15). Catalysed by dihydropteroate synthase: folP (GmarT_50100).
* 6-Hydroxymethyl-7,8-dihydropterin diphosphate => Dihydropteroate. 6-Hydroxymethyl-7,8-dihydropterin diphosphate + 4-Aminobenzoate <=> Diphosphate + Dihydropteroate (R03067, EC 2.5.1.15). Catalysed by dihydropteroate synthase: folP.
* Dihydropteroate => Dihydrofolate. ATP + Dihydropteroate + L-Glutamate <=> ADP + Orthophosphate + Dihydrofolate (R02237, EC 6.3.2.12, 6.3.2.17). Catalysed by dihydrofolate synthase / folylpolyglutamate synthase: GmarT_27820.
* UDP-glucose => UDP-glucuronate. UDP-glucose + H2O + 2 NAD+ <=> UDP-glucuronate + 2 NADH + 2 H+ (R00286, EC 1.1.1.22). Catalysed by UDPglucose 6-dehydrogenase: tuaD (GmarT_24910).
* L-Gulonate => L-Gulono-1,4-lactone. L-Gulono-1,4-lactone + H2O <=> L-Gulonate (R02933, EC 3.1.1.17). Catalysed by gluconolactonase: gnl_1 (GmarT_02370), gnl_2 (GmarT_03290), gnl_3 (GmarT_10810), gnl_4 (GmarT_39380), gnl_5 (GmarT_44890).
* 2-Oxo-3-hydroxy-4-phosphobutanoate <=> O-Phospho-4-hydroxy-L-threonine. O-Phospho-4-hydroxy-L-threonine + 2-Oxoglutarate <=> 2-Oxo-3-hydroxy-4-phosphobutanoate + L-Glutamate (R05085, EC 2.6.1.52). Catalysed by phosphoserine aminotransferase: serC (GmarT_35580).
* 3-Amino-2-oxopropyl phosphate => Pyridoxine phosphate. 3-Amino-2-oxopropyl phosphate + 1-Deoxy-D-xylulose 5-phosphate <=> Pyridoxine phosphate + Orthophosphate + 2 H2O (R05838, EC 2.6.99.2). Catalysed by pyridoxine 5-phosphate synthase: pdxJ (GmarT_40320).
* Pyridoxine phosphate => Pyridoxal phosphate. Pyridoxine phosphate + Oxygen <=> Hydrogen peroxide + Pyridoxal phosphate (R00278, EC 1.4.3.5). Catalysed by pyridoxamine 5'-phosphate oxidase: GmarT_07530.
* Thiamin monophosphate => Thiamine. Thiamin monophosphate + H2O <=> Thiamine + Orthophosphate (R02135, EC 3.1.3.1). Catalysed by alkaline phosphatase: phoA_1 (GmarT_05520), phoA_2 (GmarT_20310).
* (2R)-O-Phospho-3-sulfolactate => (2R)-3-Sulfolactate. (2R)-O-Phospho-3-sulfolactate + H2O <=> (2R)-3-Sulfolactate + Orthophosphate (R05789, EC 3.1.3.71). Catalysed by 2-phosphosulfolactate phosphatase: comB (GmarT_22710).
* 3-Aminopropanal => beta-Alanine. 3-Aminopropanal + NAD+ + H2O <=> beta-Alanine + NADH + H+ (R00904, EC 1.2.1.3). Catalysed by aldehyde dehydrogenase (NAD+): betB (GmarT_31470), feaB (GmarT_39270).
* 8-Amino-7-(carboxyamino)nonanoate => Dethiobiotin. 8-Amino-7-(carboxyamino)nonanoate + ATP <=> Dethiobiotin + ADP + Orthophosphate (R12934, EC 6.3.3.3). Catalysed by dethiobiotin synthetase: bioD1.
* 7,8-Dihydroneopterin 3'-triphosphate => 7,8-Dihydroneopterin. 7,8-Dihydroneopterin 3'-triphosphate + 3 H2O <=> 7,8-Dihydroneopterin + 3 Orthophosphate (R04620, EC 3.1.3.1). Catalysed by alkaline phosphatase: phoA_1, phoA_2; alkaline phosphatase D: pld_2 (GmarT_43860), phoD (GmarT_51390), GmarT_51630, GmarT_57070.
* Chorismate => 4-Amino-4-deoxychorismate. Chorismate + L-Glutamine <=> 4-Amino-4-deoxychorismate + L-Glutamate (R01716, EC 2.6.1.85). Catalysed by para-aminobenzoate synthetase component II: pabA (GmarT_23420), trpG (GmarT_57500); para-aminobenzoate synthetase component I: pabB (GmarT_23430).
* Heme => Heme O. Heme + H2O + trans,trans-Farnesyl diphosphate <=> Heme O + Diphosphate (R07411, EC 2.5.1.141). Catalysed by heme o synthase: ctaB1 (GmarT_08550).
* Heme O => Heme A. Heme O + H2O + 2 Acceptor <=> Heme A + 2 Reduced acceptor (R07412, EC 1.17.99.9). Catalysed by heme a synthase: ctaA (GmarT_08560).
* GTP => 7,8-Dihydroneopterin 3'-triphosphate. GTP + H2O <=> 7,8-Dihydroneopterin 3'-triphosphate + Formate (R00424, EC 3.5.4.16). Catalysed by GTP cyclohydrolase IB: folE2 (GmarT_44750).
* 7,8-Dihydroneopterin 3'-triphosphate => 6-Pyruvoyltetrahydropterin. 7,8-Dihydroneopterin 3'-triphosphate <=> 6-Pyruvoyltetrahydropterin + Triphosphate (R04286, EC 4.2.3.12). Catalysed by 6-pyruvoyltetrahydropterin/6-carboxytetrahydropterin synthase: queD_1 (GmarT_11530), queD_2 (GmarT_60100).
* 4-Methyl-5-(2-phosphooxyethyl)thiazole + 4-Amino-5-hydroxymethyl-2-methylpyrimidine diphosphate => Thiamin monophosphate. 4-Amino-5-hydroxymethyl-2-methylpyrimidine diphosphate + 4-Methyl-5-(2-phosphooxyethyl)thiazole <=> Diphosphate + Thiamin monophosphate (R03223, EC 2.5.1.3). Catalysed by thiamine-phosphate pyrophosphorylase: thiE.
* NAD+ => NADP+. ATP + NAD+ <=> ADP + NADP+ (R00104, EC 2.7.1.23). Catalysed by NAD+ kinase: ppnK (GmarT_29240).
* Tetrahydrofolate <=> THF-L-glutamate. ATP + Tetrahydrofolate + L-Glutamate <=> ADP + Orthophosphate + THF-L-glutamate (R00942, EC 6.3.2.17). Catalysed by dihydrofolate synthase / folylpolyglutamate synthase: GmarT_27820.
* UDP-glucuronate <=> UDP-D-galacturonate (R01385, EC 5.1.3.6). Catalysed by UDP-glucuronate 4-epimerase: GmarT_17310.
* Enzyme N6-(dihydrolipoyl)lysine <=> Enzyme N6-(lipoyl)lysine. Enzyme N6-(dihydrolipoyl)lysine + NAD+ <=> Enzyme N6-(lipoyl)lysine + NADH + H+ (R07618, EC 1.8.1.4). Catalysed by dihydrolipoyl dehydrogenase: lpdA (GmarT_36470), lpd (GmarT_44910).
* L-Methionine => S-Adenosyl-L-methionine. Orthophosphate + Diphosphate + S-Adenosyl-L-methionine <=> ATP + L-Methionine + H2O (R00177, EC 2.5.1.6). Catalysed by S-adenosylmethionine synthetase: metK (GmarT_20750).
* Nicotinamide => Nicotinate. Nicotinamide + H2O <=> Nicotinate + Ammonia (R01268, EC 3.5.1.19). Catalysed by nicotinamidase/pyrazinamidase: GmarT_46390.
* Nicotinate => Nicotinate D-ribonucleotide. Nicotinate D-ribonucleotide + Diphosphate + ADP + Orthophosphate <=> Nicotinate + 5-Phospho-alpha-D-ribose 1-diphosphate + ATP + H2O + H+ (R01724, EC 6.3.4.21). Catalysed by nicotinate phosphoribosyltransferase: pncB2 (GmarT_46420).
* Cob(I)alamin => Cobamide coenzyme. ATP + Cob(I)alamin <=> Triphosphate + Cobamide coenzyme (R01492, EC 2.5.1.17). Catalysed by cob(I)alamin adenosyltransferase: GmarT_31380.
* L-Cysteine => [Enzyme]-S-sulfanylcysteine. [Enzyme]-cysteine + L-Cysteine <=> [Enzyme]-S-sulfanylcysteine + L-Alanine (R07460, EC 2.8.1.7). Catalysed by cysteine desulfurase: nifS (GmarT_02780).
* Octanoic acid => [Lipoyl-carrier protein E2]-N6-octanoyl-L-lysine. ATP + Octanoic acid + Lipoyl-carrier protein E2 <=> [Lipoyl-carrier protein E2]-N6-octanoyl-L-lysine + AMP + Diphosphate (R12429, EC 6.3.1.20). Catalysed by lipoate---protein ligase: lplA (GmarT_44920).
* THF-polyglutamate <=> THF-polyglutamate. ATP + THF-polyglutamate(n) + L-Glutamate <=> ADP + Orthophosphate + THF-polyglutamate(n+1) (R04241, EC 6.3.2.17). Catalysed by dihydrofolate synthase / folylpolyglutamate synthase: GmarT_27820.

## Other genes on the map
* folK_1 (GmarT_28520): 2-amino-4-hydroxy-6-hydroxymethyldihydropteridine pyrophosphokinase [K00950; EC 2.7.6.3]
* folK_2 (GmarT_43120): 2-amino-4-hydroxy-6-hydroxymethyldihydropteridine pyrophosphokinase [K00950; EC 2.7.6.3]

## Modules complete in this genome
* Adenine ribonucleotide biosynthesis, IMP => ADP,ATP (M00049)
* Pyrimidine ribonucleotide biosynthesis, UMP => UDP/UTP,CDP/CTP (M00052)
* C1-unit interconversion, prokaryotes (M00140)
* NAD biosynthesis, aspartate => quinolinate => NAD (M00115)
* Coenzyme A biosynthesis, pantothenate => CoA (M00120)
* Biotin biosynthesis, pimeloyl-ACP/CoA => biotin (M00123)
* Lipoic acid biosynthesis, plants and bacteria, octanoyl-ACP => dihydrolipoyl-E2/H (M00881)
* Molybdenum cofactor biosynthesis, GTP => molybdenum cofactor (M00880)
* Heme biosynthesis, bacteria, glutamyl-tRNA => coproporphyrin III => heme (M00926)
